Pyrimidine catabolism in Prevotella oralis ATCC 33269
Subsystem of AGORA 1.03 Prevotella oralis ATCC 33269, a genome-scale metabolic model of Prevotella oralis ATCC 33269. It holds 10 reactions and 9 genes.

1. DCMP Deaminase (DCMPDA), EC 3.5.4.12
   dCMP + H2O + H+ ⇌ dUMP + Ammonium  (cytosol)
   Genes: g.3533.peg.1849

2. 5-Nucleotidase (dUMP) (NTD1), EC 3.1.3.5, 3.1.3.89
   dUMP + H2O → Deoxyuridine + phosphate  (cytosol)
   Genes: (g.3533.peg.2315 or g.3533.peg.2261 or g.3533.peg.1380) or g.3533.peg.781

3. dCTP aminohydrolase (dUMP-forming) (DCTPAH)
   dCTP + 2 H2O → dUMP + Ammonium + Diphosphate  (cytosol)
   Genes: g.3533.peg.1691

4. DUTP Diphosphatase (DUTPDP), EC 3.6.1.-, 3.6.1.23, 3.6.1.9
   dUTP + H2O → dUMP + H+ + Diphosphate  (cytosol)
   Genes: g.3533.peg.197 or g.3533.peg.863

5. 5-Nucleotidase (UMP) (NTD2), EC 3.1.3.5
   H2O + UMP → phosphate + Uridine  (cytosol)
   Genes: g.3533.peg.2315 or g.3533.peg.2261 or g.3533.peg.1380

6. 5-Nucleotidase (dCMP) (NTD3), EC 3.1.3.5, 3.1.3.89
   dCMP + H2O → Deoxycytidine + phosphate  (cytosol)
   Genes: g.3533.peg.1380 or g.3533.peg.2315 or g.3533.peg.2261

7. Deoxycytidine Deaminase (DCYTD), EC 3.5.4.5
   Deoxycytidine + H2O + H+ → Deoxyuridine + Ammonium  (cytosol)
   Genes: g.3533.peg.1691 or g.3533.peg.336

8. 5-Nucleotidase (CMP) (NTD4), EC 3.1.3.5, 3.1.3.91
   CMP + H2O → Cytidine + phosphate  (cytosol)
   Genes: g.3533.peg.2315 or g.3533.peg.2261 or g.3533.peg.1380

9. Cytidine Deaminase (CYTD), EC 3.5.4.5
   Cytidine + H2O + H+ → Ammonium + Uridine  (cytosol)
   Genes: g.3533.peg.1691 or g.3533.peg.336

10. 5-Nucleotidase (dTMP) (NTD5), EC 3.1.3.35, 3.1.3.5, 3.1.3.89
   dTMP + H2O → phosphate + Thymidine  (cytosol)
   Genes: g.3533.peg.2261 or g.3533.peg.2315 or g.3533.peg.1380